One subsystem of Lahtvee2016 - Automatically generated model for S. cerevisiae - osmo400_3 (BioModels MODEL1511100014), a genome-scale metabolic model of Saccharomyces cerevisiae: 12 reactions.

reaction | equation | compartment | EC | gene rule | PMID
Hypothetical enzyme | NAD(+) + (S)-1-pyrroline-5-carboxylate + 2 H2O -> NADH + L-glutamate | mitochondria | - | - | -
Delta-1-pyrroline-5-carboxylate dehydrogenase, mitochondrial | NADP(+) + L-glutamate 5-semialdehyde + H2O -> NADPH + L-glutamate | mitochondria | 1.5.1.12 | - | -
Glutamate decarboxylase | L-glutamate -> gamma-aminobutyrate + CO2 | cytosol | 4.1.1.15 | - | -
4-aminobutyrate aminotransferase | gamma-aminobutyrate + 2-oxoglutarate -> succinate semialdehyde + L-glutamate | cytosol | 2.6.1.19 | - | -
NAD-specific glutamate dehydrogenase | NAD(+) + L-glutamate + H2O -> NADH + 2-oxoglutarate + NH3 | cytosol | 1.4.1.2 | - | -
NADP-specific glutamate dehydrogenase 1 | NADPH + 2-oxoglutarate + NH3 -> NADP(+) + L-glutamate + H2O | cytosol | 1.4.1.4 | - | -
Glutamine synthetase | ATP + L-glutamate + NH3 -> ADP + L-glutamine + phosphate | cytosol | 6.3.1.2 | - | -
Glucosamine--fructose-6-phosphate aminotransferase [isomerizing] | L-glutamine + beta-D-fructofuranose 6-phosphate -> L-glutamate + D-glucosamine 6-phosphate | cytosol | 2.6.1.16 | - | -
Glucosamine-6-phosphate deaminase | D-glucosamine 6-phosphate + H2O -> beta-D-fructofuranose 6-phosphate + NH3 | cytosol | 5.3.1.10 | - | -
Glutamate synthase [NADH] | NADH + L-glutamine + 2-oxoglutarate -> NAD(+) + 2 L-glutamate | cytosol | 1.4.1.14 | - | -
Glutaminase A | L-glutamine + H2O -> L-glutamate + NH3 | cytosol | 3.5.1.2 | - | -
Succinate-semialdehyde dehydrogenase [NADP+] | NADP(+) + succinate semialdehyde + H2O -> NADPH + succinate | cytosol | 1.2.1.16 | - | -

Subsystem: Glutamate metabolism (aminosugars metabolism)